De Novo Triacylglycerol Biosynthesis TG(15:0/22:5(4Z,7Z,10Z,13Z,16Z)/24:1(15Z)) (SMP0065111, PW066121)

Organism: Mus musculus
Category: Metabolic

Summary
A triglyceride (TG, triacylglycerol, TAG, or triacylglyceride) is an ester derived from glycerol and three fatty acids. Triglycerides are the main constituents of body fat in humans and other animals, as well as vegetable fat. They are also present in the blood to enable the bidirectional transference of adipose fat and blood glucose from the liver, and are a major component of human skin oils (Wikipedia). De novo biosynthesis of triglycerides is also known as the phosphatidic acid pathway, and it is mainly associated with the liver and adipose tissue. All membrane-localized enzymes are coloured dark green in the image. First, dihydroxyacetone phosphate (or glycerone phosphate) from glycolysis is used by the cytosolic enzyme glycerol-3-phosphate dehydrogenase [NAD(+)] to synthesize sn-glycerol 3-phosphate. Second, the mitochondrial outer membrane enzyme glycerol-3-phosphate acyltransferase esterifies an acyl-group to the sn-1 position of sn-glycerol 3-phosphate to form 1-acyl-sn-glycerol 3-phosphate (lysophosphatidic acid or LPA). The next three steps are localized to the endoplasmic reticulum membrane. The enzyme 1-acyl-sn-glycerol-3-phosphate acyltransferase converts LPA into phosphatidic acid (1,2-diacyl-sn-glycerol 3-phosphate) by esterifying an acyl-group to the sn-2 position of the glycerol backbone. Next, magnesium-dependent phosphatidate phosphatase catalyzes the conversion of phosphatidic acid into diacylglycerol. Last, the enzyme diacylglycerol O-acyltransferase synthesizes triacylglycerol from diacylglycerol and a fatty acyl-CoA.

Reactions and transport
1. NADH + Dihydroxyacetone phosphate + Hydrogen Ion => NAD + Glycerol 3-phosphate; enzyme: Glycerol-3-phosphate dehydrogenase [NAD(+)], cytoplasmic (Gpd1)
2. Pentadecanoyl-CoA + Glycerol 3-phosphate => Coenzyme A + LPA(15:0/0:0); enzyme: Glycerol-3-phosphate acyltransferase 1, mitochondrial (Gpam)
3. Transport: LPA(15:0/0:0) [Mitochondrial Outer Membrane] => LPA(15:0/0:0) [Endoplasmic Reticulum Membrane]
4. Osbondoyl-CoA + LPA(15:0/0:0) => Coenzyme A + PA(15:0/22:5(4Z,7Z,10Z,13Z,16Z)); enzyme: 1-acyl-sn-glycerol-3-phosphate acyltransferase beta (Agpat2)
5. Water + PA(15:0/22:5(4Z,7Z,10Z,13Z,16Z)) => DG(15:0/22:5(4Z,7Z,10Z,13Z,16Z)/0:0) + Phosphate; enzyme: Phosphatidate phosphatase LPIN1 (Lpin1)
6. Nervonoyl-CoA + DG(15:0/22:5(4Z,7Z,10Z,13Z,16Z)/0:0) => Coenzyme A + TG(15:0/22:5(4Z,7Z,10Z,13Z,16Z)/24:1(15Z)); enzyme: Diacylglycerol O-acyltransferase 1 (Dgat1)

Linked pathways
Glycolysis via Dihydroxyacetone phosphate

Proteins
Diacylglycerol O-acyltransferase 1 (Dgat1, Q9Z2A7); Glycerol-3-phosphate acyltransferase 1, mitochondrial (Gpam, Q61586); Phosphatidate phosphatase LPIN1 (Lpin1, Q91ZP3); 1-acyl-sn-glycerol-3-phosphate acyltransferase beta (Agpat2, Q8K3K7); Glycerol-3-phosphate dehydrogenase [NAD(+)], cytoplasmic (Gpd1, P13707)

Metabolites
Coenzyme A; DG(15:0/22:5(4Z,7Z,10Z,13Z,16Z)/0:0); Dihydroxyacetone phosphate; Glycerol 3-phosphate; Hydrogen Ion; LPA(15:0/0:0); NAD; NADH; Nervonoyl-CoA; Osbondoyl-CoA; PA(15:0/22:5(4Z,7Z,10Z,13Z,16Z)); Pentadecanoyl-CoA; Phosphate; TG(15:0/22:5(4Z,7Z,10Z,13Z,16Z)/24:1(15Z)); Water